Cardiolipin Biosynthesis CL(20:4(5Z,8Z,11Z,14Z)/14:0/20:2(11Z,14Z)/14:0) (SMP0672452)

Organism: Rattus norvegicus
Category: Metabolite Pathway / Metabolic
Propagated by homology from SMP0229257

Description
Cardiolipin (CL) is an important component of the inner mitochondrial membrane where it constitutes about 20% of the total lipid composition. It is essential for the optimal function of numerous enzymes that are involved in mitochondrial energy metabolism (Wikipedia). Cardiolipin biosynthesis occurs mainly in the mitochondria, but there also exists an alternative synthesis route for CDP-diacylglycerol that takes place in the endoplasmic reticulum. This second route may supplement this pathway. All membrane-localized enzymes are coloured dark green in the image. First, dihydroxyacetone phosphate (or glycerone phosphate) from glycolysis is used by the cytosolic enzyme glycerol-3-phosphate dehydrogenase [NAD(+)] to synthesize sn-glycerol 3-phosphate. Second, the mitochondrial outer membrane enzyme glycerol-3-phosphate acyltransferase esterifies an acyl-group to the sn-1 position of sn-glycerol 3-phosphate to form 1-acyl-sn-glycerol 3-phosphate (lysophosphatidic acid or LPA). Third, the enzyme 1-acyl-sn-glycerol-3-phosphate acyltransferase converts LPA into phosphatidic acid (PA or 1,2-diacyl-sn-glycerol 3-phosphate) by esterifying an acyl-group to the sn-2 position of the glycerol backbone. PA is then transferred to the inner mitochondrial membrane to continue cardiolipin synthesis. Fourth, magnesium-dependent phosphatidate cytidylyltransferase catalyzes the conversion of PA into CDP-diacylglycerol. Fifth, CDP-diacylglycerol--glycerol-3-phosphate 3-phosphatidyltransferase synthesizes phosphatidylglycerophosphate (PGP). Sixth, phosphatidylglycerophosphatase and protein-tyrosine phosphatase dephosphorylates PGP to form phosphatidylglycerol (PG). Last, cardiolipin synthase catalyzes the synthesis of cardiolipin by transferring a phosphatidyl group from a second CDP-diacylglycerol to PG. It requires a divalent metal cation cofactor.

References
PMID 15057822, PMID 22673903, PMID 15489334, PMID 15632090